One subsystem of Methylocystis_spSB2 (SergioBordel/ModelsMethanotrophs), a genome-scale metabolic model of an organism or community that the file does not name: 7 reactions and 6 genes.
The model file names no subsystems; reactions are grouped by the subsystem or pathway that their identifiers have in BiGG, VMH, KEGG or MetaCyc, so a group may be only a fragment of its pathway.

1. UDP N acetylmuramoyl L alanyl D glutamate L lysine gamma ligase ADP forming, EC 6.3.2.7
   ATP + L-Lysine + UDP-N-acetylmuramoyl-L-alanyl-D-glutamate ⇌ ADP + Phosphate + H+ + UDP-N-acetylmuramoyl-L-alanyl-D-glutamyl-L-lysine  (cytosol_0)
   Genes: 6666666.375241.peg.3867 or 6666666.375241.peg.401

2. Undecaprenyl-diphosphate phosphohydrolase, EC 3.6.1.27
   H2O + Bactoprenyl diphosphate → Phosphate + 2 H+ + Undecaprenylphosphate  (cytosol_0)
   Genes: 6666666.375241.peg.1488

3. UDPMurAcoyl L Ala D gamma Glu L Lys D Ala D Ala undecaprenyl phosphate phospho N acetylmuramoyl pentapeptide transferase, EC 2.7.8.13
   Undecaprenylphosphate + UDPMurAc(oyl-L-Ala-D-gamma-Glu-L-Lys-D-Ala-D-Ala) ⇌ UMP + MurAc(oyl-L-Ala-D-gamma-Glu-L-Lys-D-Ala-D-Ala)-diphospho- undecaprenol  (cytosol_0)
   Genes: 6666666.375241.peg.2071

4. UDP N acetylmuramoyl L alanyl gamma D glutamyl meso 2 6 diaminopimeloyl D alanyl D alanine undecaprenyl phosphate phospho N acetylmuramoyl pentapeptide transferase, EC 2.7.8.13
   Undecaprenylphosphate + UDP-N-acetylmuramoyl-L-alanyl-D-glutamyl-6-carboxy-L-lysyl-D-alanyl- D-alanine ⇌ UMP + Undecaprenyl-diphospho-N-acetylmuramoyl-L-alanyl-D-glutamyl-meso-2-6-diaminopimeloyl-D-alanyl-D-alanine  (cytosol_0)
   Genes: 6666666.375241.peg.2071

5. UDP N acetyl D glucosamine undecaprenyl diphospho N acetylmuramoyl L alanyl gamma D glutamyl meso 2 6 diaminopimeloyl D alanyl D alanine 4 beta N acetylglucosaminlytransferase, EC 2.4.1.227
   UDP-N-acetylglucosamine + Undecaprenyl-diphospho-N-acetylmuramoyl-L-alanyl-D-glutamyl-meso-2-6-diaminopimeloyl-D-alanyl-D-alanine ⇌ UDP + Undecaprenyl-diphospho-N-acetylmuramoyl--N-acetylglucosamine-L-ala-D-glu-meso-2-6-diaminopimeloyl-D-ala-D-ala  (cytosol_0)
   Genes: 6666666.375241.peg.2068

6. UDP N acetyl D glucosamine N acetyl alpha D muramyloyl L Ala gamma D Glu L Lys D Ala D Ala diphosphoundecaprenol 4 beta N acetylglucosaminlytransferase, EC 2.4.1.227
   UDP-N-acetylglucosamine + MurAc(oyl-L-Ala-D-gamma-Glu-L-Lys-D-Ala-D-Ala)-diphospho- undecaprenol ⇌ UDP + Undecaprenyl-diphospho-N-acetylmuramoyl-(N-acetylglucosamine)-L-alanyl-gamma-D-glutamyl-L-lysyl-D-alanyl-D-alanine  (cytosol_0)
   Genes: 6666666.375241.peg.2068

7. Undecaprenyl diphospho N acetylmuramoyl N acetylglucosamine L alanyl gamma D glutamyl L lysyl D alanyl D alanine ammonia ligase ADP forming, EC 6.3.5.-
   ATP + NH3 + Undecaprenyl-diphospho-N-acetylmuramoyl-(N-acetylglucosamine)-L-alanyl-gamma-D-glutamyl-L-lysyl-D-alanyl-D-alanine → ADP + Phosphate + H+ + Undecaprenyl-diphospho-N-acetylmuramoyl-(N-acetylglucosamine)-L-alanyl-D-isoglutaminyl-L-lysyl-D-alanyl-D-alanine  (cytosol_0)
   Genes: 6666666.375241.peg.2040

Subsystem: Peptidoglycan biosynthesis